One subsystem of Path2Models BMID000000140796, a genome-scale metabolic model of Synechococcus sp. (strain JA-3-3Ab): 30 reactions and 26 genes.
The model assigns no subsystems; reactions are grouped by the KEGG pathway of their KEGG reaction, so a group may be only a fragment of its pathway. Arrows are two-way because the pipeline did not curate directions.

reaction | equation | compartment | EC | gene rule | PMID
4-(2-carboxyphenyl)-4-oxobutanoyl-CoA dehydratase (cyclizing) | H2O + 1,4-dihydroxy-2-naphthoyl-CoA(4-) <=> H(+) + 4-(2'-carboxyphenyl)-4-oxobutyryl-CoA | intracellular | 4.1.3.36 | CYA_0530 or MetaCyc_GHFX_526_MONOMER | -
O-Succinylbenzoate:CoA ligase (AMP-forming) | diphosphate(3-) + AMP + 4-(2'-carboxyphenyl)-4-oxobutyryl-CoA <=> CoA + 2-succinatobenzoate + ATP | intracellular | 6.2.1.26 | CYA_2666 or MetaCyc_GHFX_2657_MONOMER | -
(1R,6R)-6-hydroxy-2-succinylcyclohexa-2,4-diene-1-carboxylate hydrolyase (2-succinylbenzoate-forming) | 2-succinatobenzoate + H2O <=> (1R,6R)-2-(3-carboxylatopropanoyl)-6-hydroxycyclohexa-2,4-diene-1-carboxylate | intracellular | 4.2.1.113 | CYA_1249 or MetaCyc_GHFX_1242_MONOMER | -
2-succinyl-6-hydroxy-2,4-cyclohexadiene-1-carboxylate synthase | (1R,6R)-2-(3-carboxylatopropanoyl)-6-hydroxycyclohexa-2,4-diene-1-carboxylate + pyruvate <=> 2-succinyl-5-enolpyruvyl-6-hydroxy-3-cyclohexene-1-carboxylate | intracellular | 4.2.99.20 | MetaCyc_GHFX_81_MONOMER | -
2-succinyl-5-enolpyruvyl-6-hydroxy-3-cyclohexene-1-carboxylate synthase | H(+) + 2-oxoglutarate + isochorismate(2-) <=> CO(2) + 2-succinyl-5-enolpyruvyl-6-hydroxy-3-cyclohexene-1-carboxylate | intracellular | 2.2.1.9 | CYA_0082 or MetaCyc_GHFX_81_MONOMER | -
4-hydroxy-3-polyprenylbenzoate carboxy-lyase | H(+) + 4-Hydroxy-3-polyprenylbenzoate <=> CO(2) + 2-Polyprenylphenol | intracellular | 4.1.1.- | CYA_0458 or CYA_1371 | -
3-octaprenyl-4-hydroxybenzoate carboxy-lyase | H(+) + 4-hydroxy-3-octaprenylbenzoate <=> CO(2) + 2-octaprenylphenol | intracellular | 4.1.1.- | CYA_0458 or CYA_1371 or MetaCyc_GHFX_1363_MONOMER | -
R04987 | 3-(all-trans-octaprenyl)benzene-1,2-diol + H2O + NADP(+) <=> H(+) + 2-octaprenylphenol + dioxygen + NADPH | intracellular | 1.14.13.- | MetaCyc_GHFX_211_MONOMER | -
4-Hydroxyphenylpyruvate:oxygen oxidoreductase (hydroxylating,decarboxylating) | CO(2) + homogentisate <=> 3-(4-hydroxyphenyl)pyruvate + dioxygen | intracellular | 1.13.11.27 | CYA_0478 or MetaCyc_GHFX_475_MONOMER | -
L-tyrosine:2-oxoglutarate aminotransferase | 2-oxoglutarate + L-tyrosine zwitterion <=> 3-(4-hydroxyphenyl)pyruvate + L-glutamate | intracellular | 2.6.1.1, 2.6.1.5, 2.6.1.57, 2.6.1.9 | CYA_0815 or CYA_1885 | -
R08773 | H2O + 2-Polyprenyl-6-methoxy-1,4-benzoquinone <=> dioxygen + 2-Polyprenyl-6-methoxyphenol | intracellular | 1.14.13.- | CYA_0164 | -
R04989 | 2-methoxy-6-(all-trans-octaprenyl)phenol + dioxygen + NADPH <=> 6-methoxy-2-octaprenyl-1,4-benzoquinone + H2O + NADP(+) | intracellular | 1.14.13.- | CYA_0164 | -
methyltransferase | H(+) + S-adenosyl-L-homocysteine + 2-Octaprenyl-3-methyl-6-methoxy-1,4-benzoquinone <=> S-adenosyl-L-methionine + 6-methoxy-2-octaprenyl-1,4-benzoquinone | intracellular | 2.1.1.163, 2.1.1.201 | CYA_1055 or CYA_2236 | -
R06859 | H(+) + Phylloquinone + S-adenosyl-L-homocysteine <=> S-adenosyl-L-methionine + demethylphylloquinone | intracellular | 2.1.1.163 | CYA_1055 or CYA_2236 | -
R06858 | 1,4-dihydroxy-2-naphthoate + Phytyl diphosphate <=> diphosphate(3-) + CO(2) + demethylphylloquinone | intracellular | 2.5.1.- | CYA_2456 | -
all-trans-polyprenyl diphosphate:1,4-dihydroxy-2-naphthoate polyprenyltransferase | 1,4-dihydroxy-2-naphthoate + all-trans-Octaprenyl diphosphate <=> diphosphate(3-) + CO(2) + 2-Demethylmenaquinone | intracellular | 2.5.1.74 | CYA_2456 | -
S-adenosyl-L-methione:demethylmenaquinone methyltransferase | H(+) + S-adenosyl-L-homocysteine + Menaquinone <=> S-adenosyl-L-methionine + 2-Demethylmenaquinone | intracellular | 2.1.1.163 | CYA_1055 or CYA_2236 | -
S-adenosyl-L-methionine:delta-tocopherol 5-O-methyltransferase | H(+) + S-adenosyl-L-homocysteine + beta-tocopherol <=> S-adenosyl-L-methionine + delta-tocopherol | intracellular | 2.1.1.95 | CYA_2254 | -
R07503 | delta-tocopherol <=> 2-methyl-6-phytyl-1,4-benzoquinol | intracellular | - | CYA_0654 | -
phytyl-diphosphate:homogentisate phytyltransferase (decarboxylating) | H(+) + homogentisate + Phytyl diphosphate <=> H(+) + diphosphate(3-) + CO(2) + 2-methyl-6-phytyl-1,4-benzoquinol | intracellular | 2.5.1.- | CYA_1788 | -
Polyisopentenylpyrolinate:4-hydroxybenzoate nonaprenyltransferase | H(+) + diphosphate(3-) + 4-Hydroxy-3-polyprenylbenzoate <=> 4-hydroxybenzoate + all-trans-Polyprenyl diphosphate | intracellular | 2.5.1.-, 2.5.1.39 | CYA_1031 | -
all-trans-octaprenyl-diphosphate:4-hydroxybenzoate 3-octaprenyltransferase | 4-hydroxybenzoate + all-trans-Octaprenyl diphosphate <=> diphosphate(3-) + 4-hydroxy-3-octaprenylbenzoate | intracellular | 2.5.1.-, 2.5.1.39 | CYA_1031 | -
R05616 | all-trans-Hexaprenyl diphosphate + 4-hydroxybenzoate <=> diphosphate(3-) + 3-hexaprenyl-4-hydroxybenzoate | intracellular | 2.5.1.-, 2.5.1.39 | - | -
solanesyl-diphosphate:4-hydroxybenzoate nonaprenyltransferase | H(+) + diphosphate(3-) + nonaprenyl-4-hydroxybenzoate <=> 4-hydroxybenzoate + Solanesyl diphosphate | intracellular | 2.5.1.39 | - | -
S-adenosyl-L-methionine:gamma-tocopherol 5-O-methyltransferase | H(+) + S-adenosyl-L-homocysteine + (+)-alpha-tocopherol <=> S-adenosyl-L-methionine + gamma-tocopherol | intracellular | 2.1.1.95 | CYA_2254 | -
R08774 | S-adenosyl-L-homocysteine + 2-Polyprenyl-3-methyl-6-methoxy-1,4-benzoquinone <=> S-adenosyl-L-methionine + 2-Polyprenyl-6-methoxy-1,4-benzoquinone | intracellular | 2.1.1.201 | CYA_1055 or CYA_2236 | -
S-adenosyl-L-methionine:3-(all-trans-octaprenyl)benzene-1,2-diol 2-O-methyltransferase | H(+) + 2-methoxy-6-(all-trans-octaprenyl)phenol + S-adenosyl-L-homocysteine <=> S-adenosyl-L-methionine + 3-(all-trans-octaprenyl)benzene-1,2-diol | intracellular | 2.1.1.222, 2.1.1.64 | - | -
R07502 | gamma-tocopherol <=> 2,3-dimethyl-6-phytyl-1,4-benzoquinol | intracellular | - | CYA_0654 | -
chorismate hydroxymutase | chorismate(2-) <=> isochorismate(2-) | intracellular | 5.4.4.2, 5.4.99.6 | CYA_2455 or MetaCyc_GHFX_2447_MONOMER | -
1,4-dihydroxy-2-naphthoyl-CoA hydrolase | H2O + 1,4-dihydroxy-2-naphthoyl-CoA(4-) <=> H(+) + CoA + 1,4-dihydroxy-2-naphthoate | intracellular | 3.1.2.28 | - | -

Subsystem: Ubiquinone and other terpenoid-quinone biosynthesis